Organism: Saccharomyces cerevisiae
Category: Metabolite Pathway / Metabolic

Summary:
The biosynthesis of cardiolipin (CL) begins in the endoplasmic reticulum. Glycerone phosphate interacts with an NADPH resulting in the release of NADP and glycerol 3-phosphate. Glycerol 3-phosphate reacts with glycerol-3-phosphate O-acyltransferase resulting in the release of 1-acyl-sn-glycerol 3-phosphate (lysophosphatidic acid or LysoPA). The resulting compound reacts with an acyl-CoA via lysophosphatidate acyltransferase, resulting in the release of a phosphatidic acid (PA or 1,2-diacyl-sn-glycerol 3-phosphate). Phosphatidic acid is transported to the mitochondrial outer membrane. Once in, it gets transported into the mitochondrial inner membrane. The phosphatidic acid reacts with cytidine triphosphate through a phosphatidate cytidyltransferase resulting in the release of a CDP-diacylglycerol (CDP-DG). The resulting compound reacts with a glycerol 3-phosphate through a CDP-diacylglycerol-glycerol-3-phosphate 3-phosphatidyltransferase resulting in the release of cytidine monophosphate and phosphatidylglycerophosphate (PGP). PGP reacts with phosphatidylglycerophosphatase GEP4 resulting in the release of phosphatidylglycerol (PG). PG reacts with a CDP-DG through a cardiolipin synthase resulting in the release of CL and cytidine monophosphate. Cardiolipin remodelling begins with the removal of an acyl chain to form 1-monolysocardiolipin (1-MLCL) via the lipase Cld1p. This is followed by the enzyme Taz1p transferring an acyl chain from a phospholipid (e.g. phosphatidylcholine) to reform cardiolipin.

Steps:
1. Hydrogen Ion + Glycerone phosphate + NADPH => NADP + Glycerol 3-phosphate
2. (2E)-Hexadecenoyl-CoA + Glycerol 3-phosphate => Coenzyme A + 1-palmitoylglycerol 3-phosphate; catalyst: Glycerol-3-phosphate O-acyltransferase (GPT2, SCT1)
3. Palmityl-CoA + 1-palmitoylglycerol 3-phosphate => Coenzyme A + PA(12:0/16:1(9Z)); catalyst: oleoyl-CoA: lysophosphatidate acyltransferase (LOA1, ALE1, TGL4, SLC1, TGL5)
4. Transport: PA(12:0/16:1(9Z)) [Endoplasmic Reticulum] => PA(12:0/16:1(9Z)) [Mitochondrial Outer Membrane]; transporter: ERMES COMPLEX (MMM1, MDM12, MDM10, MDM34)
5. Transport: PA(12:0/16:1(9Z)) [Mitochondrial Outer Membrane] => PA(12:0/16:1(9Z)) [Inner Membrane]; transporter: Ups1/Mdm35p heterodimer (UPS1, MDM35)
6. PA(12:0/16:1(9Z)) + Cytidine triphosphate + Hydrogen Ion => CDP-DG(12:0/16:1(9Z)) + Pyrophosphate; catalyst: Phosphatidate cytidylyltransferase (CDS1, TAM41); EC 2.7.7.41
7. CDP-DG(12:0/16:1(9Z)) + Glycerol 3-phosphate => Cytidine monophosphate + PGP(16:0/16:0) + Hydrogen Ion; catalyst: CDP-diacylglycerol--glycerol-3-phosphate 3-phosphatidyltransferase (PGS1); EC 2.7.8.5
8. Water + PGP(16:0/16:0) => PG(16:0/16:0) + Phosphate; catalyst: Phosphatidylglycerophosphatase GEP4, mitochondrial (GEP4); EC 3.1.3.27
9. PG(16:0/16:0) + CDP-DG(20:1(13Z)/22:0) => Cytidine monophosphate + CL(12:0/16:1(9Z)/20:1(13Z)/22:0) + Hydrogen Ion; catalyst: Cardiolipin synthase (CMP-forming) (CRD1); EC 2.7.8.41
10. CL(12:0/16:1(9Z)/20:1(13Z)/22:0) => CL(12:0/16:1(9Z)/20:1(13Z)/22:0) (the change is not specified)
11. CL(12:0/16:1(9Z)/20:1(13Z)/22:0) => 1-MLCL(0:0/16:0/16:0/16:0); catalyst: lipase Cldp1 (CENPK1137D_3078)
12. 1-MLCL(0:0/16:0/16:0/16:0) => 2-MLCL(16:0/16:0/16:0/0:0)
13. 2-MLCL(16:0/16:0/16:0/0:0) => 2-MLCL(16:0/16:0/16:0/0:0) (the change is not specified)
14. 2-MLCL(16:0/16:0/16:0/0:0) => CL(12:0/16:1(9Z)/20:1(13Z)/22:0); catalyst: transacylase Taz1p (CENPK1137D_1833)

Proteins:
Glycerol-3-phosphate O-acyltransferase 2 (GPT2, P36148); Glycerol-3-phosphate O-acyltransferase 1 (SCT1, P32784); acyl-CoA:lyso-phospholipid acyltransferase (ALE1, Q08548); Probable 1-acyl-sn-glycerol-3-phosphate acyltransferase (SLC1, P33333); Lipase 4 (TGL4, P36165); Lysophosphatidic acid:oleoyl-CoA acyltransferase 1 (LOA1, Q06508); Lipase 5 (TGL5, Q12043); CDP-diacylglycerol--glycerol-3-phosphate 3-phosphatidyltransferase (PGS1, P25578); Phosphatidate cytidylyltransferase, mitochondrial (TAM41, P53230); Phosphatidylglycerophosphatase GEP4, mitochondrial (GEP4, P38812); Protein UPS1, mitochondrial (UPS1, Q05776); Mitochondrial distribution and morphology protein 34 (MDM34, P53083); Phosphatidate cytidylyltransferase (CDS1, P38221); Mitochondrial distribution and morphology protein 35 (MDM35, O60200); Maintenance of mitochondrial morphology protein 1 (MMM1, P41800); Mitochondrial distribution and morphology protein 10 (MDM10, P18409); Mitochondrial distribution and morphology protein 12 (MDM12, Q92328); Cardiolipin synthase (CMP-forming) (CRD1, Q07560); lipase Cldp1 (CENPK1137D_3078, N1P9W4); transacylase Taz1p (CENPK1137D_1833, N1NWI7)

Metabolites:
(2E)-Hexadecenoyl-CoA; 1-MLCL(0:0/16:0/16:0/16:0); 1-palmitoylglycerol 3-phosphate; 2-MLCL(16:0/16:0/16:0/0:0); CDP-DG(12:0/16:1(9Z)); CDP-DG(20:1(13Z)/22:0); CL(12:0/16:1(9Z)/20:1(13Z)/22:0); Coenzyme A; Cytidine monophosphate; Cytidine triphosphate; Glycerol 3-phosphate; Glycerone phosphate; Hydrogen Ion; NADP; NADPH; PA(12:0/16:1(9Z)); PG(16:0/16:0); PGP(16:0/16:0); Palmityl-CoA; Phosphate; Pyrophosphate; Water

References:
PMID 8196651, PMID 7961476, PMID 15210723, PMID 7476212, PMID 8789261, PMID 9169874, PMID 11544256, PMID 8196765, PMID 24374639, PMID 7608137, PMID 1332308, PMID 8972579, PMID 8203164

Pathway: Cardiolipin Biosynthesis CL(12:0/16:1(9Z)/20:1(13Z)/22:0) (SMP0006707, PW007505)